One subsystem of Prokaryote_Universal (emmamglass/reconstructor), a genome-scale metabolic model of an organism or community that the file does not name: 4 reactions.
The model file names no subsystems; reactions are grouped by the subsystem or pathway that their identifiers have in BiGG, VMH, KEGG or MetaCyc, so a group may be only a fragment of its pathway.

- 2 H2O + 2 NAD + 2 O2 + 2 CoA + cis-octadec-9-enoyl-coa ⇌ 2 NADH + 2 Acetyl-CoA + 2 H2O2 + 2 H+ + (5Z)-tetradec-5-enoyl-CoA in the cytosol. rxn43277_c, no gene assigned.
- O2 + (5Z)-tetradec-5-enoyl-CoA → H2O2 + (2E,5Z)-tetradecadienoyl-CoA in the cytosol. rxn43375_c, no gene assigned.
- H2O + O2 + CoA + (2E,5Z)-tetradecadienoyl-CoA → Acetyl-CoA + H2O2 + (3Z)-Dodecenoyl-CoA in the cytosol. rxn41018_c, no gene assigned.
- (3Z)-Dodecenoyl-CoA ⇌ (2E)-Dodecenoyl-CoA in the cytosol. 3-cis-Dodecenoyl-CoA delta3-cis-delta2-trans-isomerase (EC 5.3.3.8), no gene assigned.

Subsystem: oleate beta-oxidation (isomerase-dependent, yeast)